One subsystem of AGORA2 Bifidobacterium animalis lactis V9, a genome-scale metabolic model of Bifidobacterium animalis lactis V9, version 2.01: 5 reactions.

reaction | equation | compartment | EC | gene rule | PMID
Cobinamide adenyltransferase | ATP + Cobinamide + proton <-> Adenosyl cobinamide + triphosphate(5-) | cytosol | 2.5.1.17 | - | -
Adenosyl cobinamide kinase | Adenosyl cobinamide + ATP -> Adenosyl cobinamide phosphate + ADP + proton | cytosol | 2.7.1.156 | - | -
Adenosyl cobinamide phosphate guanyltransferase | Adenosyl cobinamide phosphate + GTP + proton -> Adenosine-GDP-cobinamide + Diphosphate | cytosol | 2.7.1.156 | - | -
Adenosylcobalamin 5-phosphate synthase | Adenosine-GDP-cobinamide + N1-(alpha-D-ribosyl)-5,6-dimethylbenzimidazole -> Adenosylcobalamin + GMP + proton | cytosol | 3.1.3.73 | - | -
alpha-ribazole 5-phosphate phosphatase | N1-(5-Phospho-alpha-D-ribosyl)-5,6-dimethylbenzimidazole + Water -> hydrogenphosphate + N1-(alpha-D-ribosyl)-5,6-dimethylbenzimidazole | cytosol | 3.1.3.- | - | -

Subsystem: Vitamin B12 metabolism